E. coli iJR904 (bioasp/meneco-pp): Reactions with no subsystem
Organism: an organism or community that the file does not name
15 reactions.

1. ALDD19x
   H2O + NAD+ + Phenylacetaldehyde => 2 H+ + Phenylacetic acid + NADH  (cytosol)

2. DsbC:glutathione thiotransferase
   Protein disulfide isomerase II (oxidized) + 2 Reduced glutathione => Oxidized glutathione + Protein disulfide isomerase II (reduced)  (periplasm)

3. DsbD reductase
   Fused thiol:disulfide interchange protein (oxidized) + Reduced thioredoxin => Fused thiol:disulfide interchange protein (reduced) + Oxidized thioredoxin  (cytosol)

4. DsbG:glutathione thiotransferase
   Periplasmic disulfide isomerase/thiol-disulphide oxidase (oxidized) + 2 Reduced glutathione => Oxidized glutathione + Periplasmic disulfide isomerase/thiol-disulphide oxidase (reduced)  (periplasm)

5. Flavodoxin reductase (NADPH), EC 1.19.1.1, 1.19.1.
   Flavodoxin (oxidized) - obsolete + H+ + NADPH => NADP+ + Flavodoxin (reduced) - obsolete  (cytosol)

6. Glutaredoxin reductase, EC 1.8.4.2
   Glutaredoxin (oxidized) + 2 Reduced glutathione => Glutaredoxin (reduced) + Oxidized glutathione  (cytosol)

7. KAT2
   3-Oxohexanoyl-CoA + CoA => Butanoyl-CoA + Acetyl-CoA  (cytosol)

8. KAT3
   3-Oxooctanoyl-CoA + CoA => Hexanoyl-CoA (n-C6:0CoA) + Acetyl-CoA  (cytosol)

9. KAT4
   3-Oxodecanoyl-CoA + CoA => Octanoyl-CoA (n-C8:0CoA) + Acetyl-CoA  (cytosol)

10. KAT5
   3-Oxododecanoyl-CoA + CoA => Decanoyl-CoA (n-C10:0CoA) + Acetyl-CoA  (cytosol)

11. KAT7
   3-Oxohexadecanoyl-CoA + CoA => Tetradecanoyl-CoA (n-C14:0CoA) + Acetyl-CoA  (cytosol)

12. KAT8
   3oodcoa + CoA => Palmitoyl-CoA (n-C16:0CoA) + Acetyl-CoA  (cytosol)

13. Phosphonate hydrogenase (periplasm)
   H2O + Phosphonate => Hydrogen + Phosphate  (periplasm)

14. Superoxide dismutase, EC 1.15.1.1
   2 H+ + 2 Superoxide anion => Hydrogen peroxide + O2  (periplasm)

15. VPAMT
   3-Methyl-2-oxobutanoate + ala-L => Pyruvate + val-L  (cytosol)